857099.9 (emmamglass/PATHGENN): Glycerophospholipid metabolism
Organism: Streptococcus mutans OMZ175
15 reactions and 13 genes.
The model file names no subsystems; reactions are grouped by the subsystem or pathway that their identifiers have in BiGG, VMH, KEGG or MetaCyc, so a group may be only a fragment of its pathway.
Gene identifiers with a prefix, such as lbj:LBJ_1632, appear to be sequence matches in KEGG and can belong to other species.

1. Phsophatidyl-L-serine carboxy-lyase, EC 4.1.1.65
   ps_BS + H+ <=> Phosphatidylethanolamine + CO2  (cytosol)
   Genes: lbj:LBJ_1632

2. 2-Acyl-sn-glycero-3-phosphoethanolamine O-acyltransferase, EC 2.3.1.40
   L-1-Lysophosphatidylethanolamine + Acyl-[acyl-carrier protein] <=> Phosphatidylethanolamine + ACP  (cytosol)
   Genes: sku:Sulku_1357

3. Phosphatidylethanolamine phosphatidohydrolase, EC 3.1.4.4
   H2O + Phosphatidylethanolamine <=> H+ + Aminoethanol + 1,2-diacyl-sn-glycerol 3-phosphate  (cytosol)
   Genes: amk:AMBLS11_15450

4. CTP:phosphatidate cytidyltransferase, EC 2.7.7.41
   CTP + 1,2-diacyl-sn-glycerol 3-phosphate <=> CDP-diacylglycerol + PPi  (cytosol)
   Genes: smu:SMU_1785

5. CDPdiacylglycerol:sn-glycerol-3-phosphate 3-phosphatidyltransferase, EC 2.7.8.5
   Glycerol-3-phosphate + CDP-diacylglycerol <=> Phosphatidylglycerophosphate + CMP + H+  (cytosol)
   Genes: smu:SMU_2151

6. Phosphatidylglycerophosphate phosphohydrolase, EC 3.1.3.27
   H2O + Phosphatidylglycerophosphate <=> Phosphate + Phosphatidylglycerol  (cytosol)
   Genes: sagn:W903_1707

7. cardiolipin synthase, EC 2.7.8.-
   2 Phosphatidylglycerol <=> Cardiolipin + Glycerol  (cytosol)
   Genes: smu:SMU_988 or anr:Ana3638_18280 or xph:XppCFBP6546_13635

8. Phosphatidylcholine phosphatidohydrolase, EC 3.1.4.4
   Lecithin + H2O <=> H+ + Choline + 1,2-diacyl-sn-glycerol 3-phosphate  (cytosol)
   Genes: amk:AMBLS11_15450

9. Glycerophosphodiester phosphodiesterase (Glycerophosphoethanolamine), EC 3.1.4.2, 3.1.4.46
   Glycerophosphoethanolamine + H2O => Aminoethanol + H+ + Glycerol-3-phosphate  (cytosol)
   Genes: smc:SmuNN2025_1274 or srat:FY406_00345

10. 1.1.1.8-RXN, EC 1.1.1.94
   NAD + Glycerol-3-phosphate <=> NADH + H+ + Glycerone-phosphate  (cytosol)
   Genes: smc:SmuNN2025_1626

11. Glycerol-3-Phosphate Dehydrogenase (Nad(P)+)-(Nadp), EC 1.1.1.94
   NADP + Glycerol-3-phosphate <=> NADPH + H+ + Glycerone-phosphate  (cytosol)
   Genes: smc:SmuNN2025_1626

12. CTP:sn-glycerol-3-phosphate cytidylyltransferase, EC 2.7.7.39
   CTP + Glycerol-3-phosphate <=> CDPglycerol + PPi  (cytosol)

13. Sn-Glycero-3-Phosphocholine Glycerophosphohydrolase, EC 3.1.4.2, 3.1.4.46
   Glycerophosphocholine + H2O => Choline + H+ + Glycerol-3-phosphate  (cytosol)
   Genes: smc:SmuNN2025_1274 or srat:FY406_00345

14. 2,3-bis-(O-phytanyl)-sn-glycerol 1-phosphate:acceptor oxidoreductase, EC 1.3.99.34
   A + (2S)-2,3-bis{[(3R,7R,11R)-3,7,11,15-tetramethylhexadecyl]oxy}propyl phosphate <=> 2,3-Bis-O-(geranylgeranyl)glycerol 1-phosphate + AH2  (cytosol)

15. CDP-2,3-di-O-geranylgeranyl-sn-glycerol synthase, EC 2.7.7.67
   2,3-Bis-O-(geranylgeranyl)glycerol 1-phosphate + CTP <=> CDP-2,3-bis-O-(geranylgeranyl)-sn-glycerol + PPi  (cytosol)
   Genes: smut:SMUGS5_07175